Klebsiella_SEED_model (itsamit/GCM): Cysteine and methionine metabolism
Organism: an organism or community that the file does not name
19 reactions and 25 genes.
The model file names no subsystems; reactions are grouped by the subsystem or pathway that their identifiers have in BiGG, VMH, KEGG or MetaCyc, so a group may be only a fragment of its pathway.

1. acetyl CoA L serine O acetyltransferase, EC 2.3.1.30
   Acetyl-CoA + L-Serine → CoA + O-Acetyl-L-serine  (cytosol_0)
   Genes: fig|6666666.1000593.peg.1220

2. O3 acetyl L serine hydrogen sulfide 2 amino 2 carboxyethyltransferase, EC 2.5.1.47, 2.5.1.65
   H2S + O-Acetyl-L-serine → Acetate + L-Cysteine  (cytosol_0)
   Genes: fig|6666666.1000593.peg.4554 or fig|6666666.1000593.peg.4563

3. O-Acetyl-L-homoserine succinate-lyase (adding cysteine), EC 2.5.1.48
   L-Cysteine + O-Acetyl-L-homoserine ⇌ Acetate + H+ + Cystathionine  (cytosol_0)
   Genes: fig|6666666.1000593.peg.864

4. L Cysteine hydrogen sulfide lyase deaminating pyruvate forming, EC 4.1.99.1, 4.4.1.1, 4.4.1.28
   H2O + L-Cysteine → NH3 + Pyruvate + H+ + H2S  (cytosol_0)
   Genes: fig|6666666.1000593.peg.1761 or fig|6666666.1000593.peg.4631 or fig|6666666.1000593.peg.1729 or fig|6666666.1000593.peg.4457

5. 3-Mercaptopyruvate:cyanide sulfurtransferase, EC 2.8.1.2
   Sulfite + Mercaptopyruvate ⇌ Pyruvate + H2S2O3  (cytosol_0)
   Genes: fig|6666666.1000593.peg.2511 or fig|6666666.1000593.peg.23

6. 3-sulfolactate bisulfite-lyase, EC 4.4.1.24
   3-Sulfolactate ⇌ Pyruvate + Sulfite  (cytosol_0)
   Genes: fig|6666666.1000593.peg.3295

7. 3-Mercaptolactate:NAD+ oxidoreductase, EC 1.1.1.27
   NAD + 3-Mercaptolactate ⇌ NADH + H+ + Mercaptopyruvate  (cytosol_0)
   Genes: fig|6666666.1000593.peg.1222 or fig|6666666.1000593.peg.3533

8. 2-keto-4-methylthiobutyrate transamination, EC 2.6.1.5, 2.6.1.57
   L-Glutamate + 4-methylthio ⇌ 2-Oxoglutarate + L-Methionine  (cytosol_0)
   Genes: fig|6666666.1000593.peg.2378

9. 5 Methyltetrahydropteroyltri L glutamate L homocysteine S methyltransferase, EC 2.1.1.14
   Homocysteine + 5-Methyltetrahydropteroyltri-L-glutamate ⇌ L-Methionine + Tetrahydropteroyltri-L-glutamate  (cytosol_0)
   Genes: fig|6666666.1000593.peg.761 or fig|6666666.1000593.peg.4421

10. ATP L methionine S adenosyltransferase, EC 2.5.1.6
   H2O + ATP + L-Methionine → Phosphate + PPi + S-Adenosyl-L-methionine + H+  (cytosol_0)
   Genes: fig|6666666.1000593.peg.1789

11. S-Adenosyl-L-methionine:L-homocysteine S-methyltransferase, EC 2.1.1.10
   S-Adenosyl-L-methionine + Homocysteine → S-Adenosyl-homocysteine + L-Methionine + H+  (cytosol_0)
   Genes: fig|6666666.1000593.peg.2121

12. S-Adenosyl-L-homocysteine homocysteinylribohydrolase, EC 3.2.2.9
   H2O + S-Adenosyl-homocysteine ⇌ Adenine + S-Ribosylhomocysteine  (cytosol_0)
   Genes: fig|6666666.1000593.peg.117 and fig|6666666.1000593.peg.117

13. Methylthioadenosine methylthioribohydrolase, EC 3.2.2.16, 3.2.2.9
   H2O + 5-Methylthioadenosine ⇌ Adenine + 5-Methylthio-D-ribose  (cytosol_0)
   Genes: fig|6666666.1000593.peg.117 and fig|6666666.1000593.peg.117

14. S-Adenosyl-L-homocysteine hydrolase, EC 3.3.1.1
   H2O + S-Adenosyl-homocysteine ⇌ Homocysteine + Adenosine  (cytosol_0)
   Genes: fig|6666666.1000593.peg.3408

15. 5-Methyltetrahydrofolate:L-homocysteine S-methyltransferase, EC 2.1.1.13
   Homocysteine + 5-Methyltetrahydrofolate ⇌ L-Methionine + Tetrahydrofolate  (cytosol_0)
   Genes: fig|6666666.1000593.peg.690

16. L methionine methanethiol lyase deaminating2 oxobutanoate forming, EC 4.4.1.11
   H2O + L-Methionine ⇌ NH3 + 2-Oxobutyrate + MTTL  (cytosol_0)
   Genes: fig|6666666.1000593.peg.4023 or fig|6666666.1000593.peg.1850

17. S-Adenosylmethioninamine:putrescine 3-aminopropyltransferase, EC 2.5.1.16
   Putrescine + S-Adenosylmethioninamine → H+ + 5-Methylthioadenosine + Spermidine  (cytosol_0)
   Genes: fig|6666666.1000593.peg.2744

18. Succinyl-CoA:L-homoserine O-succinyltransferase, EC 2.3.1.46
   Succinyl-CoA + L-Homoserine → CoA + O-Succinyl-L-homoserine  (cytosol_0)
   Genes: fig|6666666.1000593.peg.696

19. O Succinyl L homoserine succinate lyase deaminating 2 oxobutanoate forming, EC 2.5.1.48, 4.3.1.-
   H2O + O-Succinyl-L-homoserine → NH3 + Succinate + H+ + 2-Oxobutyrate  (cytosol_0)
   Genes: fig|6666666.1000593.peg.864